EMBL GEMs Eubacterium siraeum DSM 15702: Tyrosine, Tryptophan, and Phenylalanine Metabolism
Organism: Eubacterium siraeum DSM 15702
17 reactions and 20 genes.
The model file names no subsystems; reactions are grouped by the subsystem or pathway that their identifiers have in BiGG, VMH, KEGG or MetaCyc, so a group may be only a fragment of its pathway.

1. 3-deoxy-D-arabino-heptulosonate 7-phosphate synthetase (DDPA), EC 2.5.1.54
   D-Erythrose 4-phosphate + H2O + Phosphoenolpyruvate → 2-Dehydro-3-deoxy-D-arabino-heptonate 7-phosphate + Phosphate  (cytosol)
   Genes: WP_005352433.1

2. 3-dehydroquinate synthase (DHQS), EC 4.2.3.4
   2-Dehydro-3-deoxy-D-arabino-heptonate 7-phosphate → 3-Dehydroquinate + Phosphate  (cytosol)
   Genes: WP_005356995.1

3. 3-dehydroquinate dehydratase, irreversible (DHQTi), EC 4.2.1.10
   3-Dehydroquinate → 3-Dehydroshikimate + H2O  (cytosol)
   Genes: WP_005357863.1

4. Shikimate dehydrogenase (SHK3Dr), EC 1.1.1.282
   3-Dehydroshikimate + H+ + NADPH ⇌ NADP+ + Shikimate  (cytosol)
   Genes: WP_044997090.1

5. Shikimate kinase (SHKK), EC 2.7.1.71
   ATP + Shikimate → ADP + H+ + Shikimate 5-phosphate  (cytosol)
   Genes: WP_005356450.1 or WP_005357384.1

6. 3-phosphoshikimate 1-carboxyvinyltransferase (PSCVT), EC 2.5.1.19
   Phosphoenolpyruvate + Shikimate 5-phosphate ⇌ 5-O-(1-Carboxyvinyl)-3-phosphoshikimate + Phosphate  (cytosol)
   Genes: WP_005353332.1

7. Chorismate synthase (CHORS), EC 4.2.3.5
   5-O-(1-Carboxyvinyl)-3-phosphoshikimate → Chorismate + Phosphate  (cytosol)
   Genes: WP_005353331.1

8. Chorismate mutase (CHORM), EC 5.4.99.5
   Chorismate → Prephenate  (cytosol)
   Genes: WP_019662752.1

9. Prephenate dehydrogenase (PPND), EC 1.3.1.12
   NAD+ + Prephenate → 3-(4-Hydroxyphenyl)pyruvate + CO2 + NADH  (cytosol)
   Genes: WP_005355391.1

10. Indolepyruvate ferredoxin oxidoreductase (hydroxyphenylpyvurate) (IOR3b)
   3-(4-Hydroxyphenyl)pyruvate + CoA + Ferredoxin (oxidized form 4:2) ⇌ CO2 + H+ + 4 Hydroxyphenylacetyl CoA C29H42N7O18P3S + Ferredoxin (reduced form 4:2)  (cytosol)
   Genes: (WP_005357213.1 and WP_005357216.1) or (WP_005352135.1 and WP_005352138.1 and WP_005352140.1 and WP_005352142.1)

11. Indolepyruvate ferredoxin oxidoreductase (phenylpyvurate) (IOR2b)
   CoA + Phenylpyruvate + Ferredoxin (oxidized form 4:2) ⇌ CO2 + H+ + Phenylacetyl-CoA + Ferredoxin (reduced form 4:2)  (cytosol)
   Genes: (WP_005357213.1 and WP_005357216.1) or (WP_005352135.1 and WP_005352138.1 and WP_005352140.1 and WP_005352142.1)

12. Indolepyruvate ferredoxin oxidoreductase (IORb)
   CoA + Indolepyruvate + Ferredoxin (oxidized form 4:2) ⇌ CO2 + H+ + Ferredoxin (reduced form 4:2) + S-2-(indol-3-yl)acetyl-CoA  (cytosol)
   Genes: (WP_005357213.1 and WP_005357216.1) or (WP_005352135.1 and WP_005352138.1 and WP_005352140.1 and WP_005352142.1)

13. Tyrosine transaminase (TYRTA), EC 2.6.1.1, 2.6.1.5, 2.6.1.57
   2-Oxoglutarate + L-Tyrosine ⇌ 3-(4-Hydroxyphenyl)pyruvate + L-Glutamate  (cytosol)
   Genes: WP_005353102.1 or WP_005356232.1

14. Phenylalanine transaminase (PHETA1), EC 2.6.1.9
   2-Oxoglutarate + L-Phenylalanine ⇌ L-Glutamate + Phenylpyruvate  (cytosol)
   Genes: WP_005353102.1 or WP_005356232.1 or WP_005357359.1

15. Prephenate dehydratase (PPNDH), EC 4.2.1.91
   H+ + Prephenate → CO2 + H2O + Phenylpyruvate  (cytosol)
   Genes: WP_019662752.1

16. Indole 3 pyruvate decarboxylase (INDPYRD), EC 4.1.1.74
   H+ + Indolepyruvate ⇌ CO2 + Indole 3 acetaldehyde  (cytosol)

17. Tryptophan synthase (indole) (TRPS2), EC 4.2.1.20
   Indole + L-Serine → H2O + L-Tryptophan  (cytosol)
   Genes: WP_005356431.1